A KEGG organism pathway
Organism: Streptomyces sp. PBH53 (Prokaryotes > Bacteria > Actinomycetota > Streptomyces)
The steps and any description are KEGG's general ones. This genome's genes are matched to them by orthology.

Reaction sequence 1
1. Sulfate <=> Adenylyl sulfate. ATP + Sulfate <=> Diphosphate + Adenylyl sulfate (R00529, EC 2.7.7.4). Catalysed by sulfate adenylyltransferase subunit 1: QR97_22940; sulfate adenylyltransferase subunit 2: QR97_22945.
2. Adenylyl sulfate => 3'-Phosphoadenylyl sulfate. ATP + Adenylyl sulfate <=> ADP + 3'-Phosphoadenylyl sulfate (R00509, EC 2.7.1.25). Catalysed by adenylylsulfate kinase: QR97_22950.
3. 3'-Phosphoadenylyl sulfate => Sulfite. Thioredoxin + 3'-Phosphoadenylyl sulfate <=> Thioredoxin disulfide + Sulfite + Adenosine 3',5'-bisphosphate (R02021, EC 1.8.4.8). Catalysed by phosphoadenosine phosphosulfate reductase: QR97_22955.
4. Sulfite <=> Hydrogen sulfide. Hydrogen sulfide + 3 NADP+ + 3 H2O <=> Sulfite + 3 NADPH + 3 H+ (R00858, EC 1.8.1.2). Catalysed by sulfite reductase (NADPH) flavoprotein alpha-component: QR97_12330. Alternatively: Hydrogen sulfide + 6 Oxidized ferredoxin + 3 H2O <=> Sulfite + 6 Reduced ferredoxin + 6 H+ (R00859, EC 1.8.7.1). Catalysed by sulfite reductase (ferredoxin): QR97_22960.

Further reactions
  O-Succinyl-L-homoserine + Hydrogen sulfide => Succinate + L-Homocysteine. O-Succinyl-L-homoserine + Hydrogen sulfide <=> L-Homocysteine + Succinate (R01288, EC 2.5.1.48). Catalysed by cystathionine gamma-synthase: QR97_16950, QR97_20885.
  Thiosulfate => Sulfite. Thiosulfate + Cyanide ion <=> Sulfite + Thiocyanate (R01931, EC 2.8.1.1). Catalysed by thiosulfate/3-mercaptopyruvate sulfurtransferase: QR97_18340, QR97_23695.
  Alkanesulfonate => Sulfite. Alkanesulfonate + Reduced FMN + Oxygen <=> Aldehyde + FMN + Sulfite + H2O (R07210, EC 1.14.14.5). Catalysed by FMN reductase: QR97_00365, QR97_33760; alkanesulfonate monooxygenase: QR97_25625, QR97_38150.
  Methanesulfonic acid => Sulfite. Methanesulfonic acid + Reduced FMN + Oxygen <=> FMN + Sulfite + H2O + Formaldehyde (R10206, EC 1.14.14.34, 1.14.14.5). Catalysed by FMN reductase: QR97_00365, QR97_33760; alkanesulfonate monooxygenase: QR97_25625, QR97_38150.

Other genes on the map
  QR97_25605: ABC transporter substrate-binding protein [K15551]
  QR97_25600: ABC transporter permease [K15552]
  QR97_25610: ABC transporter [K10831; EC 7.6.2.7]
  QR97_20770: ABC transporter substrate-binding protein [K15553]
  QR97_22930: sulfate ABC transporter substrate-binding protein [K15553]
  QR97_25650: sulfate ABC transporter substrate-binding protein [K15553]
  QR97_20780: ABC transporter permease [K15554]
  QR97_22920: sulfate ABC transporter permease [K15554]
  QR97_20775: sulfonate ABC transporter ATP-binding protein [K15555; EC 7.6.2.14]
  QR97_22925: sulfate ABC transporter ATP-binding protein [K15555; EC 7.6.2.14]

The pathway described above: Sulfur metabolism - Streptomyces sp. PBH53
KEGG pathway stpb00920
Class: Metabolism > Energy metabolism

Modules complete in this genome
  Assimilatory sulfate reduction, sulfate => H2S (M00176)
